Path2Models BMID000000141015: Lysine degradation
Organism: Shewanella sp. (strain MR-4)
9 reactions and 10 genes.
The model assigns no subsystems; reactions are grouped by the KEGG pathway of their KEGG reaction, so a group may be only a fragment of its pathway. Arrows are two-way because the pipeline did not curate directions.

reaction | equation | compartment | EC | gene rule | PMID
MNXR1863_i: (S)-3-Hydroxybutanoyl-CoA hydro-lyase | H2O + crotonoyl-CoA(4-) ⇌ (S)-3-hydroxybutanoyl-CoA(4-) | intracellular | 4.2.1.-, 4.2.1.116, 4.2.1.17, 4.2.1.55 | Shewmr4_0018 or Shewmr4_1408 or MetaCyc_GI2N_2708_MONOMER | -
MNXR2899_i: (S)-3-Hydroxybutanoyl-CoA:NAD+ oxidoreductase | H(+) + NADH(2-) + acetoacetyl-CoA(4-) ⇌ (S)-3-hydroxybutanoyl-CoA(4-) + NAD(+) | intracellular | 1.1.1.157, 1.1.1.211, 1.1.1.35 | Shewmr4_0018 or Shewmr4_1408 | -
MNXR6959_i: 4-Trimethylammoniobutanal:NAD+ 1-oxidoreductase | H2O + NAD(+) + 4-trimethylammoniobutanal ⇌ 2 H(+) + NADH(2-) + 4-(trimethylammonio)butanoate | intracellular | 1.2.1.3, 1.2.1.47 | Shewmr4_0249 | -
MNXR410_i: Butanoyl-CoA:(acceptor) 2,3-oxidoreductase | H(+) + NADH(2-) + crotonoyl-CoA(4-) ⇌ butanoyl-CoA + NAD(+) | intracellular | 1.3.1.44, 1.3.8.1, 1.3.99.2 | Shewmr4_2146 | -
MNXR341_i: Acetyl-CoA:acetyl-CoA C-acetyltransferase | CoA + acetoacetyl-CoA(4-) ⇌ 2 acetyl-CoA(4-) | intracellular | 2.3.1.16, 2.3.1.9 | Shewmr4_2597 | -
MNXR7738_i: Acetyl-CoA:N6-hydroxy-L-lysine 6-acetyltransferase | CoA + N(6)-acetyl-N(6)-hydroxy-L-lysine zwitterion ⇌ acetyl-CoA(4-) + N(6)-hydroxy-L-lysine zwitterion | intracellular | 2.3.1.102 | - | -
MNXR6565_i: L-lysine,NADPH:oxygen oxidoreductase (6-hydroxylating) | H2O + N(6)-hydroxy-L-lysine zwitterion + NADP(+) ⇌ dioxygen + NADPH + L-lysinium(1+) | intracellular | 1.14.13.59 | Shewmr4_1454 or MetaCyc_GI2N_1523_MONOMER | -
MNXR48472_i: 2-Oxoadipate:lipoamde 2-oxidoreductase(decarboxylating and acceptor-succinylating) | 2 H(+) + 2-oxoadipate(2-) + Enzyme N6-(lipoyl)lysine ⇌ CO(2) + [Dihydrolipoyllysine-residue succinyltransferase] S-glutaryldihydrolipoyllysine | intracellular | 1.2.4.2 | Shewmr4_1635 | -
MNXR15077_i: Glutaryl-CoA:dihydrolipoamide S-succinyltransferase | dihydrolipoylprotein + glutaryl-CoA(5-) ⇌ CoA + [Dihydrolipoyllysine-residue succinyltransferase] S-glutaryldihydrolipoyllysine | intracellular | 2.3.1.61 | Shewmr4_1636 | -

Genes: Shewmr4_0018, Shewmr4_1408, MetaCyc_GI2N_2708_MONOMER, Shewmr4_2597, Shewmr4_1635, Shewmr4_1454, MetaCyc_GI2N_1523_MONOMER, Shewmr4_0249, Shewmr4_1636, Shewmr4_2146